A KEGG organism pathway
Organism: Pantoea vagans C9-1 (Prokaryotes > Bacteria > Enterobacteria > Pantoea) (part 2 of 10)
Derived from the reference map by orthology, which does not show that the pathway is active here.

Reaction sequence 5:
9. 1-(5'-Phosphoribosyl)-5-amino-4-(N-succinocarboxamide)-imidazole <=> 1-(5'-Phosphoribosyl)-5-amino-4-imidazolecarboxamide. 1-(5'-Phosphoribosyl)-5-amino-4-(N-succinocarboxamide)-imidazole <=> Fumarate + 1-(5'-Phosphoribosyl)-5-amino-4-imidazolecarboxamide (R04559, EC 4.3.2.2). Catalysed by adenylosuccinate lyase: purB (Pvag_0935).
10. 1-(5'-Phosphoribosyl)-5-amino-4-imidazolecarboxamide <=> 1-(5'-Phosphoribosyl)-5-formamido-4-imidazolecarboxamide. 10-Formyltetrahydrofolate + 1-(5'-Phosphoribosyl)-5-amino-4-imidazolecarboxamide <=> Tetrahydrofolate + 1-(5'-Phosphoribosyl)-5-formamido-4-imidazolecarboxamide (R04560, EC 2.1.2.3). Catalysed by phosphoribosylaminoimidazolecarboxamide formyltransferase / IMP cyclohydrolase: purH (Pvag_3482).
11. 1-(5'-Phosphoribosyl)-5-formamido-4-imidazolecarboxamide <=> IMP. IMP + H2O <=> 1-(5'-Phosphoribosyl)-5-formamido-4-imidazolecarboxamide (R01127, EC 3.5.4.10). Catalysed by phosphoribosylaminoimidazolecarboxamide formyltransferase / IMP cyclohydrolase: purH.

Reaction sequence 6:
1. beta-D-Glucose 6-phosphate <=> D-Glucono-1,5-lactone 6-phosphate. beta-D-Glucose 6-phosphate + NADP+ <=> D-Glucono-1,5-lactone 6-phosphate + NADPH + H+ (R02736, EC 1.1.1.363, 1.1.1.49). Catalysed by glucose-6-phosphate 1-dehydrogenase: zwf (Pvag_1655). Alternatively: beta-D-Glucose 6-phosphate + NAD+ <=> D-Glucono-1,5-lactone 6-phosphate + NADH + H+ (R10907, EC 1.1.1.363). Catalysed by glucose-6-phosphate 1-dehydrogenase: zwf.
2. D-Glucono-1,5-lactone 6-phosphate <=> 6-Phospho-D-gluconate. D-Glucono-1,5-lactone 6-phosphate + H2O <=> 6-Phospho-D-gluconate (R02035, EC 3.1.1.31). Catalysed by 6-phosphogluconolactonase: ybhE (Pvag_0586), Pvag_1824.
3. 6-Phospho-D-gluconate <=> D-Ribulose 5-phosphate. 6-Phospho-D-gluconate + NADP+ <=> D-Ribulose 5-phosphate + CO2 + NADPH + H+ (R01528, EC 1.1.1.44). Catalysed by 6-phosphogluconate dehydrogenase: gnd (Pvag_1962). Alternatively: 6-Phospho-D-gluconate + NAD+ <=> D-Ribulose 5-phosphate + CO2 + NADH + H+ (R10221, EC 1.1.1.343). Catalysed by 6-phosphogluconate dehydrogenase: gnd.
4. D-Ribulose 5-phosphate <=> D-Xylulose 5-phosphate (R01529, EC 5.1.3.1). Catalysed by ribulose-phosphate 3-epimerase: rpe (Pvag_2934).
5. From the product of step 3: D-Ribulose 5-phosphate <=> D-Ribose 5-phosphate. D-Ribose 5-phosphate <=> D-Ribulose 5-phosphate (R01056, EC 5.3.1.6). Catalysed by ribose 5-phosphate isomerase A: rpiA (Pvag_2539).
6. D-Ribose 5-phosphate + D-Xylulose 5-phosphate <=> Sedoheptulose 7-phosphate + D-Glyceraldehyde 3-phosphate. Sedoheptulose 7-phosphate + D-Glyceraldehyde 3-phosphate <=> D-Ribose 5-phosphate + D-Xylulose 5-phosphate (R01641, EC 2.2.1.1). Catalysed by transketolase: tktB (Pvag_1004), tkt1 (Pvag_1005), tktA (Pvag_2219), tkt3 (Pvag_2548), Pvag_pPag30527, Pvag_pPag30528.
7. Sedoheptulose 7-phosphate + D-Glyceraldehyde 3-phosphate <=> D-Erythrose 4-phosphate + D-Fructose 6-phosphate (R08575, EC 2.2.1.2). Catalysed by transaldolase: talB (Pvag_0067), talA (Pvag_2218).
8. D-Erythrose 4-phosphate + D-Xylulose 5-phosphate <=> D-Fructose 6-phosphate + D-Glyceraldehyde 3-phosphate. D-Fructose 6-phosphate + D-Glyceraldehyde 3-phosphate <=> D-Erythrose 4-phosphate + D-Xylulose 5-phosphate (R01067, EC 2.2.1.1). Catalysed by transketolase: tktB, tkt1, tktA, tkt3, Pvag_pPag30527, Pvag_pPag30528.
9. D-Fructose 6-phosphate <=> alpha-D-Glucose 6-phosphate. alpha-D-Glucose 6-phosphate <=> D-Fructose 6-phosphate (R13199, EC 5.3.1.9). Catalysed by glucose-6-phosphate isomerase: pgi (Pvag_3498).
10. alpha-D-Glucose 6-phosphate <=> beta-D-Glucose 6-phosphate (R02739, EC 5.1.3.15, 5.3.1.9). Catalysed by glucose-6-phosphate 1-epimerase: yeaD (Pvag_1553); glucose-6-phosphate isomerase: pgi.

Reaction sequence 7:
1. Pyruvate <=> (S)-2-Acetolactate. (S)-2-Acetolactate + CO2 <=> 2 Pyruvate (R00226, EC 2.2.1.6). Catalysed by acetolactate synthase I/II/III large subunit: ilvI (Pvag_0109), ilvG (Pvag_3111), alsS (Pvag_pPag10120); acetolactate synthase I/III small subunit: ilvH (Pvag_0110); acetolactate synthase II small subunit: ilvM (Pvag_3110).
2. (S)-2-Acetolactate <=> 3-Hydroxy-3-methyl-2-oxobutanoic acid (R05071, EC 1.1.1.86). Catalysed by ketol-acid reductoisomerase: ilvC (Pvag_3105).
3. 3-Hydroxy-3-methyl-2-oxobutanoic acid => (R)-2,3-Dihydroxy-3-methylbutanoate. (R)-2,3-Dihydroxy-3-methylbutanoate + NADP+ <=> 3-Hydroxy-3-methyl-2-oxobutanoic acid + NADPH + H+ (R04440, EC 1.1.1.86). Catalysed by ketol-acid reductoisomerase: ilvC.
  Alternative to steps 2-3: (S)-2-Acetolactate => (R)-2,3-Dihydroxy-3-methylbutanoate. (R)-2,3-Dihydroxy-3-methylbutanoate + NADP+ <=> (S)-2-Acetolactate + NADPH + H+ (R04439, EC 1.1.1.86). Catalysed by ketol-acid reductoisomerase: ilvC.
4. (R)-2,3-Dihydroxy-3-methylbutanoate <=> 3-Methyl-2-oxobutanoic acid. (R)-2,3-Dihydroxy-3-methylbutanoate <=> 3-Methyl-2-oxobutanoic acid + H2O (R04441, EC 4.2.1.9). Catalysed by dihydroxy-acid dehydratase: ilvD (Pvag_3108).
5. 3-Methyl-2-oxobutanoic acid <=> L-Valine. L-Valine + 2-Oxoglutarate <=> 3-Methyl-2-oxobutanoic acid + L-Glutamate (R01214, EC 2.6.1.42). Catalysed by branched-chain amino acid aminotransferase: ilvE (Pvag_3109).
6. New starting compound: 2-Oxobutanoate <=> (S)-2-Aceto-2-hydroxybutanoate. Pyruvate + 2-Oxobutanoate <=> (S)-2-Aceto-2-hydroxybutanoate + CO2 (R08648, EC 2.2.1.6). Catalysed by acetolactate synthase I/II/III large subunit: ilvI, ilvG, alsS; acetolactate synthase I/III small subunit: ilvH; acetolactate synthase II small subunit: ilvM.
7. (S)-2-Aceto-2-hydroxybutanoate <=> (R)-3-Hydroxy-3-methyl-2-oxopentanoate (R05069, EC 1.1.1.86). Catalysed by ketol-acid reductoisomerase: ilvC.
8. (R)-3-Hydroxy-3-methyl-2-oxopentanoate => (R)-2,3-Dihydroxy-3-methylpentanoate. (R)-2,3-Dihydroxy-3-methylpentanoate + NADP+ <=> (R)-3-Hydroxy-3-methyl-2-oxopentanoate + NADPH + H+ (R05068, EC 1.1.1.86). Catalysed by ketol-acid reductoisomerase: ilvC.
9. (R)-2,3-Dihydroxy-3-methylpentanoate <=> (S)-3-Methyl-2-oxopentanoic acid. (R)-2,3-Dihydroxy-3-methylpentanoate <=> (S)-3-Methyl-2-oxopentanoic acid + H2O (R05070, EC 4.2.1.9). Catalysed by dihydroxy-acid dehydratase: ilvD.
10. (S)-3-Methyl-2-oxopentanoic acid <=> L-Isoleucine. L-Isoleucine + 2-Oxoglutarate <=> (S)-3-Methyl-2-oxopentanoic acid + L-Glutamate (R02199, EC 2.6.1.42). Catalysed by branched-chain amino acid aminotransferase: ilvE.

Reaction sequence 8 (genes listed for only part of it):
1. L-Methionine <=> S-Adenosyl-L-methionine. Orthophosphate + Diphosphate + S-Adenosyl-L-methionine <=> ATP + L-Methionine + H2O (R00177, EC 2.5.1.6). Catalysed by S-adenosylmethionine synthetase: metK (Pvag_2553).
2. S-Adenosyl-L-methionine <=> S-Adenosylmethioninamine. S-Adenosyl-L-methionine + H+ <=> S-Adenosylmethioninamine + CO2 (R00178, EC 4.1.1.50). Catalysed by S-adenosylmethionine decarboxylase: speD (Pvag_0167).
3. S-Adenosylmethioninamine <=> 5'-Methylthioadenosine. S-Adenosylmethioninamine + Putrescine <=> 5'-Methylthioadenosine + Spermidine (R01920, EC 2.5.1.16). Catalysed by spermidine synthase: speE (Pvag_0168).
4. 5'-Methylthioadenosine <=> 5-Methylthio-D-ribose. 5'-Methylthioadenosine + H2O <=> Adenine + 5-Methylthio-D-ribose (R01401, EC 3.2.2.9). Catalysed by adenosylhomocysteine nucleosidase: pfs (Pvag_0194).
5. 5-Methylthio-D-ribose <=> S-Methyl-5-thio-D-ribose 1-phosphate. ATP + 5-Methylthio-D-ribose <=> ADP + S-Methyl-5-thio-D-ribose 1-phosphate (R04143, EC 2.7.1.100). Catalysed by 5-methylthioribose kinase: ykrT (Pvag_0268).
  Alternative to steps 4-5: 5'-Methylthioadenosine <=> S-Methyl-5-thio-D-ribose 1-phosphate. 5'-Methylthioadenosine + Orthophosphate <=> Adenine + S-Methyl-5-thio-D-ribose 1-phosphate (R01402, EC 2.4.2.28). Catalysed by purine-nucleoside/S-methyl-5'-thioadenosine phosphorylase / adenosine deaminase: yfiH (Pvag_2378), Pvag_2716.
6. S-Methyl-5-thio-D-ribose 1-phosphate <=> S-Methyl-5-thio-D-ribulose 1-phosphate (R04420, EC 5.3.1.23). Catalysed by methylthioribose-1-phosphate isomerase: eif (Pvag_0267).
7. S-Methyl-5-thio-D-ribulose 1-phosphate <=> 2,3-Diketo-5-methylthiopentyl-1-phosphate. S-Methyl-5-thio-D-ribulose 1-phosphate <=> 2,3-Diketo-5-methylthiopentyl-1-phosphate + H2O (R07392, EC 4.2.1.109). Catalysed by methylthioribulose-1-phosphate dehydratase: apip (Pvag_0264).
8. 2,3-Diketo-5-methylthiopentyl-1-phosphate <=> 2-Hydroxy-3-keto-5-methylthiopentenyl-1-phosphate. Reaction R07393. No gene is listed for this step.
9. 2-Hydroxy-3-keto-5-methylthiopentenyl-1-phosphate <=> 1,2-Dihydroxy-5-(methylthio)pent-1-en-3-one. Reaction R07394. No gene is listed for this step.
  Alternative to steps 8-9: 2,3-Diketo-5-methylthiopentyl-1-phosphate <=> 1,2-Dihydroxy-5-(methylthio)pent-1-en-3-one. 2,3-Diketo-5-methylthiopentyl-1-phosphate + H2O <=> 1,2-Dihydroxy-5-(methylthio)pent-1-en-3-one + Orthophosphate (R07395, EC 3.1.3.77). Catalysed by enolase-phosphatase E1: masA (Pvag_0265).
10. 1,2-Dihydroxy-5-(methylthio)pent-1-en-3-one <=> 4-Methylthio-2-oxobutanoic acid. 1,2-Dihydroxy-5-(methylthio)pent-1-en-3-one + Oxygen <=> 4-Methylthio-2-oxobutanoic acid + Formate (R07364, EC 1.13.11.54). Catalysed by 1,2-dihydroxy-3-keto-5-methylthiopentene dioxygenase: Pvag_0266.
11. 4-Methylthio-2-oxobutanoic acid => L-Methionine. 4-Methylthio-2-oxobutanoic acid + L-Glutamate <=> L-Methionine + 2-Oxoglutarate (R07396, EC 2.6.1.57). Catalysed by aromatic-amino-acid transaminase: tyrB (Pvag_3525). Alternatively: L-Glutamine + 4-Methylthio-2-oxobutanoic acid <=> 2-Oxoglutaramate + L-Methionine (R12507, EC 2.6.1.117). Catalysed by L-glutamine---4-(methylsulfanyl)-2-oxobutanoate aminotransferase: Pvag_pPag30194.

Reaction sequence 9:
1. L-Glutamate <=> L-Glutamyl-tRNA(Glu). tRNA(Glu) + L-Glutamate + ATP <=> L-Glutamyl-tRNA(Glu) + Diphosphate + AMP (R05578, EC 6.1.1.17). Catalysed by glutamyl-tRNA synthetase: gltX (Pvag_2189).
2. L-Glutamyl-tRNA(Glu) <=> (S)-4-Amino-5-oxopentanoate. L-Glutamyl-tRNA(Glu) + NADPH + H+ <=> (S)-4-Amino-5-oxopentanoate + tRNA(Glu) + NADP+ (R04109, EC 1.2.1.70). Catalysed by glutamyl-tRNA reductase: hemA (Pvag_1073).
3. (S)-4-Amino-5-oxopentanoate <=> 5-Aminolevulinate. 5-Aminolevulinate <=> (S)-4-Amino-5-oxopentanoate (R02272, EC 5.4.3.8). Catalysed by glutamate-1-semialdehyde 2,1-aminomutase: hemL (Pvag_0191).
4. 5-Aminolevulinate <=> Porphobilinogen. 2 5-Aminolevulinate <=> Porphobilinogen + 2 H2O (R00036, EC 4.2.1.24). Catalysed by porphobilinogen synthase: hemB (Pvag_3037).
5. Porphobilinogen <=> Hydroxymethylbilane. 4 Porphobilinogen + H2O <=> Hydroxymethylbilane + 4 Ammonia (R00084, EC 2.5.1.61). Catalysed by hydroxymethylbilane synthase: hemC (Pvag_3401).
6. Hydroxymethylbilane <=> Uroporphyrinogen III. Hydroxymethylbilane <=> Uroporphyrinogen III + H2O (R03165, EC 4.2.1.75). Catalysed by uroporphyrinogen-III synthase: hemD (Pvag_3400).
7. Uroporphyrinogen III <=> Coproporphyrinogen III. Uroporphyrinogen III <=> Coproporphyrinogen III + 4 CO2 (R03197, EC 4.1.1.37). Catalysed by uroporphyrinogen decarboxylase: hemE (Pvag_3476).
8. Coproporphyrinogen III <=> Protoporphyrinogen IX. Coproporphyrinogen III + Oxygen <=> Protoporphyrinogen IX + 2 CO2 + 2 H2O (R03220, EC 1.3.3.3). Catalysed by coproporphyrinogen III oxidase: hemF (Pvag_2217). Alternatively: Coproporphyrinogen III + 2 S-Adenosyl-L-methionine <=> Protoporphyrinogen IX + 2 CO2 + 2 L-Methionine + 2 5'-Deoxyadenosine (R06895, EC 1.3.98.3). Catalysed by oxygen-independent coproporphyrinogen III oxidase: hemN (Pvag_3226).
9. Protoporphyrinogen IX <=> Protoporphyrin. Protoporphyrinogen IX + 3 Quinone <=> Protoporphyrin + 3 Hydroquinone (R09489, EC 1.3.5.3). Catalysed by menaquinone-dependent protoporphyrinogen oxidase: hemG (Pvag_3446).
10. Protoporphyrin <=> Heme. Protoporphyrin + Fe2+ <=> Heme + 2 H+ (R00310, EC 4.98.1.1). Catalysed by protoporphyrin/coproporphyrin ferrochelatase: hemH (Pvag_0417).

Reaction sequence 10:
1. 5-Phospho-alpha-D-ribose 1-diphosphate <=> 1-(5-Phospho-D-ribosyl)-ATP. 1-(5-Phospho-D-ribosyl)-ATP + Diphosphate <=> ATP + 5-Phospho-alpha-D-ribose 1-diphosphate (R01071, EC 2.4.2.17). Catalysed by ATP phosphoribosyltransferase: hisG (Pvag_1951).
2. 1-(5-Phospho-D-ribosyl)-ATP <=> Phosphoribosyl-AMP. 1-(5-Phospho-D-ribosyl)-ATP + H2O <=> Phosphoribosyl-AMP + Diphosphate (R04035, EC 3.6.1.31). Catalysed by phosphoribosyl-AMP cyclohydrolase / phosphoribosyl-ATP pyrophosphohydrolase: hisI (Pvag_1958).
3. Phosphoribosyl-AMP <=> 5-(5-Phospho-D-ribosylaminoformimino)-1-(5-phosphoribosyl)-imidazole-4-carboxamide. Phosphoribosyl-AMP + H2O <=> 5-(5-Phospho-D-ribosylaminoformimino)-1-(5-phosphoribosyl)-imidazole-4-carboxamide (R04037, EC 3.5.4.19). Catalysed by phosphoribosyl-AMP cyclohydrolase / phosphoribosyl-ATP pyrophosphohydrolase: hisI.
4. 5-(5-Phospho-D-ribosylaminoformimino)-1-(5-phosphoribosyl)-imidazole-4-carboxamide <=> N-(5'-Phospho-D-1'-ribulosylformimino)-5-amino-1-(5''-phospho-D-ribosyl)-4-imidazolecarboxamide (R04640, EC 5.3.1.16). Catalysed by phosphoribosylformimino-5-aminoimidazole carboxamide ribotide isomerase: hisA (Pvag_1956).
5. N-(5'-Phospho-D-1'-ribulosylformimino)-5-amino-1-(5''-phospho-D-ribosyl)-4-imidazolecarboxamide <=> D-erythro-1-(Imidazol-4-yl)glycerol 3-phosphate. N-(5'-Phospho-D-1'-ribulosylformimino)-5-amino-1-(5''-phospho-D-ribosyl)-4-imidazolecarboxamide + L-Glutamine <=> D-erythro-1-(Imidazol-4-yl)glycerol 3-phosphate + 1-(5'-Phosphoribosyl)-5-amino-4-imidazolecarboxamide + L-Glutamate (R04558, EC 4.3.2.10). Catalysed by imidazole glycerol-phosphate synthase subunit HisF: hisF (Pvag_1957); imidazole glycerol-phosphate synthase subunit HisH: hisH (Pvag_1955).
6. D-erythro-1-(Imidazol-4-yl)glycerol 3-phosphate <=> 3-(Imidazol-4-yl)-2-oxopropyl phosphate. D-erythro-1-(Imidazol-4-yl)glycerol 3-phosphate <=> 3-(Imidazol-4-yl)-2-oxopropyl phosphate + H2O (R03457, EC 4.2.1.19). Catalysed by imidazoleglycerol-phosphate dehydratase / histidinol-phosphatase: hisB (Pvag_1954).
7. 3-(Imidazol-4-yl)-2-oxopropyl phosphate <=> L-Histidinol phosphate. L-Histidinol phosphate + 2-Oxoglutarate <=> 3-(Imidazol-4-yl)-2-oxopropyl phosphate + L-Glutamate (R03243, EC 2.6.1.9). Catalysed by histidinol-phosphate aminotransferase: hisC (Pvag_1953).
8. L-Histidinol phosphate <=> L-Histidinol. L-Histidinol phosphate + H2O <=> L-Histidinol + Orthophosphate (R03013, EC 3.1.3.15). Catalysed by imidazoleglycerol-phosphate dehydratase / histidinol-phosphatase: hisB; histidinol-phosphatase: Pvag_0684.
9. L-Histidinol <=> L-Histidinal. L-Histidinol + NAD+ <=> L-Histidinal + NADH + H+ (R03012, EC 1.1.1.23). Catalysed by histidinol dehydrogenase: hisD (Pvag_1952).
10. L-Histidinal <=> L-Histidine. L-Histidinal + H2O + NAD+ <=> L-Histidine + NADH + H+ (R01163, EC 1.1.1.23). Catalysed by histidinol dehydrogenase: hisD.

Reaction sequence 11:
1. UDP-N-acetyl-alpha-D-glucosamine <=> UDP-3-O-(3-hydroxytetradecanoyl)-N-acetylglucosamine. (3R)-3-Hydroxytetradecanoyl-[acyl-carrier protein] + UDP-N-acetyl-alpha-D-glucosamine <=> Acyl-carrier protein + UDP-3-O-(3-hydroxytetradecanoyl)-N-acetylglucosamine (R04567, EC 2.3.1.129). Catalysed by UDP-N-acetylglucosamine acyltransferase: lpxA (Pvag_0214).
2. UDP-3-O-(3-hydroxytetradecanoyl)-N-acetylglucosamine <=> UDP-3-O-(3-hydroxytetradecanoyl)-D-glucosamine. UDP-3-O-(3-hydroxytetradecanoyl)-N-acetylglucosamine + H2O <=> UDP-3-O-(3-hydroxytetradecanoyl)-D-glucosamine + Acetate (R04587, EC 3.5.1.108). Catalysed by UDP-3-O-[3-hydroxymyristoyl] N-acetylglucosamine deacetylase: lpxC (Pvag_0127).
3. UDP-3-O-(3-hydroxytetradecanoyl)-D-glucosamine <=> UDP-2,3-bis(3-hydroxytetradecanoyl)glucosamine. UDP-3-O-(3-hydroxytetradecanoyl)-D-glucosamine + (3R)-3-Hydroxytetradecanoyl-[acyl-carrier protein] <=> UDP-2,3-bis(3-hydroxytetradecanoyl)glucosamine + Acyl-carrier protein (R04550, EC 2.3.1.191). Catalysed by UDP-3-O-[3-hydroxymyristoyl] glucosamine N-acyltransferase: lpxD (Pvag_0212).
4. UDP-2,3-bis(3-hydroxytetradecanoyl)glucosamine <=> Lipid X. UDP-2,3-bis(3-hydroxytetradecanoyl)glucosamine + H2O <=> UMP + Lipid X (R04549, EC 3.6.1.54). Catalysed by UDP-2,3-diacylglucosamine hydrolase: ybbF (Pvag_0436).
5. UDP-2,3-bis(3-hydroxytetradecanoyl)glucosamine + Lipid X <=> Lipid A disaccharide. UDP-2,3-bis(3-hydroxytetradecanoyl)glucosamine + Lipid X <=> UDP + Lipid A disaccharide (R04606, EC 2.4.1.182). Catalysed by lipid-A-disaccharide synthase: lpxB (Pvag_0215).
6. Lipid A disaccharide <=> 2,3,2'3'-Tetrakis(3-hydroxytetradecanoyl)-D-glucosaminyl-1,6-beta-D-glucosamine 1,4'-bisphosphate. ATP + Lipid A disaccharide <=> ADP + 2,3,2'3'-Tetrakis(3-hydroxytetradecanoyl)-D-glucosaminyl-1,6-beta-D-glucosamine 1,4'-bisphosphate (R04657, EC 2.7.1.130). Catalysed by tetraacyldisaccharide 4'-kinase: lpxK (Pvag_0741).
7. 2,3,2'3'-Tetrakis(3-hydroxytetradecanoyl)-D-glucosaminyl-1,6-beta-D-glucosamine 1,4'-bisphosphate <=> 3-Deoxy-D-manno-octulosonyl-lipid IV(A). 2,3,2'3'-Tetrakis(3-hydroxytetradecanoyl)-D-glucosaminyl-1,6-beta-D-glucosamine 1,4'-bisphosphate + CMP-3-deoxy-D-manno-octulosonate <=> 3-Deoxy-D-manno-octulosonyl-lipid IV(A) + CMP (R04658, EC 2.4.99.12). Catalysed by 3-deoxy-D-manno-octulosonic-acid transferase: kdtA (Pvag_3190).
8. 3-Deoxy-D-manno-octulosonyl-lipid IV(A) <=> KDO2-lipid IVA. 3-Deoxy-D-manno-octulosonyl-lipid IV(A) + CMP-3-deoxy-D-manno-octulosonate <=> KDO2-lipid IVA + CMP (R05074, EC 2.4.99.13). Catalysed by 3-deoxy-D-manno-octulosonic-acid transferase: kdtA.
9. KDO2-lipid IVA <=> Lauroyl-KDO2-lipid IV(A). Dodecanoyl-[acyl-carrier protein] + KDO2-lipid IVA <=> Lauroyl-KDO2-lipid IV(A) + Acyl-carrier protein (R05146, EC 2.3.1.241). Catalysed by Kdo2-lipid IVA lauroyltransferase/acyltransferase: htrB (Pvag_0857).
10. Lauroyl-KDO2-lipid IV(A) <=> KDO2-lipid A. Tetradecanoyl-[acp] + Lauroyl-KDO2-lipid IV(A) <=> KDO2-lipid A + Acyl-carrier protein (R05075, EC 2.3.1.243). Catalysed by lauroyl-Kdo2-lipid IVA myristoyltransferase: msbB (Pvag_1660).

Reaction sequence 12:
1. alpha-D-Glucose <=> alpha-D-Glucose 6-phosphate. ATP + alpha-D-Glucose <=> ADP + alpha-D-Glucose 6-phosphate (R01786, EC 2.7.1.2). Catalysed by glucokinase: glk (Pvag_2179).
2. alpha-D-Glucose 6-phosphate <=> D-Fructose 6-phosphate. Reaction R13199 (pgi), as in step 9 of reaction sequence 6.
3. D-Fructose 6-phosphate <=> D-Fructose 1,6-bisphosphate. ATP + D-Fructose 6-phosphate <=> ADP + D-Fructose 1,6-bisphosphate (R00756, EC 2.7.1.11). Catalysed by 6-phosphofructokinase 1: pfka1 (Pvag_1290), pfka3 (Pvag_3162).
4. D-Fructose 1,6-bisphosphate <=> Glycerone phosphate + D-Glyceraldehyde 3-phosphate (R01068, EC 4.1.2.13). Catalysed by fructose-bisphosphate aldolase, class II: fbaA (Pvag_1293), fba (Pvag_2544), cbbA (Pvag_3765).
5. Glycerone phosphate <=> D-Glyceraldehyde 3-phosphate. D-Glyceraldehyde 3-phosphate <=> Glycerone phosphate (R01015, EC 5.3.1.1). Catalysed by triosephosphate isomerase (TIM): tpiA (Pvag_3159).
6. D-Glyceraldehyde 3-phosphate <=> 3-Phospho-D-glyceroyl phosphate. D-Glyceraldehyde 3-phosphate + Orthophosphate + NAD+ <=> 3-Phospho-D-glyceroyl phosphate + NADH + H+ (R01061, EC 1.2.1.12). Catalysed by glyceraldehyde 3-phosphate dehydrogenase (phosphorylating): gapA (Pvag_1552).
7. 3-Phospho-D-glyceroyl phosphate <=> 3-Phospho-D-glycerate. ATP + 3-Phospho-D-glycerate <=> ADP + 3-Phospho-D-glyceroyl phosphate (R01512, EC 2.7.2.3). Catalysed by phosphoglycerate kinase: pgk (Pvag_2545).
8. 3-Phospho-D-glycerate <=> 2-Phospho-D-glycerate. 2-Phospho-D-glycerate <=> 3-Phospho-D-glycerate (R01518, EC 5.4.2.11). Catalysed by 2,3-bisphosphoglycerate-dependent phosphoglycerate mutase: gpma1 (Pvag_0576), gpma3 (Pvag_0972); 2,3-bisphosphoglycerate-dependent phosphoglycerate mutase: gpmB (Pvag_0057).
9. 2-Phospho-D-glycerate <=> Phosphoenolpyruvate. 2-Phospho-D-glycerate <=> Phosphoenolpyruvate + H2O (R00658, EC 4.2.1.11). Catalysed by enolase 1/2/3: eno1 (Pvag_0973), eno3 (Pvag_2458).
10. Phosphoenolpyruvate <=> Pyruvate. ATP + Pyruvate <=> ADP + Phosphoenolpyruvate (R00200, EC 2.7.1.40). Catalysed by pyruvate kinase: pykF (Pvag_1162), pykA (Pvag_1657).

Reaction sequence 13:
1. L-Aspartate <=> 4-Phospho-L-aspartate. ATP + L-Aspartate <=> ADP + 4-Phospho-L-aspartate (R00480, EC 2.7.2.4). Catalysed by aspartate kinase: lysC (Pvag_3499); bifunctional aspartokinase / homoserine dehydrogenase 1: thrA (Pvag_0062); bifunctional aspartokinase / homoserine dehydrogenase 2: metL (Pvag_3138).
2. 4-Phospho-L-aspartate <=> L-Aspartate 4-semialdehyde. L-Aspartate 4-semialdehyde + Orthophosphate + NADP+ <=> 4-Phospho-L-aspartate + NADPH + H+ (R02291, EC 1.2.1.11). Catalysed by aspartate-semialdehyde dehydrogenase: asd (Pvag_2982).
3. L-Aspartate 4-semialdehyde <=> (2S,4S)-4-Hydroxy-2,3,4,5-tetrahydrodipicolinate. L-Aspartate 4-semialdehyde + Pyruvate <=> (2S,4S)-4-Hydroxy-2,3,4,5-tetrahydrodipicolinate + H2O (R10147, EC 4.3.3.7). Catalysed by 4-hydroxy-tetrahydrodipicolinate synthase: dapa1 (Pvag_0159), dapa3 (Pvag_1307), dapa5 (Pvag_2236).
4. (2S,4S)-4-Hydroxy-2,3,4,5-tetrahydrodipicolinate <=> 2,3,4,5-Tetrahydrodipicolinate. 2,3,4,5-Tetrahydrodipicolinate + NAD+ + H2O <=> (2S,4S)-4-Hydroxy-2,3,4,5-tetrahydrodipicolinate + NADH + H+ (R04198, EC 1.17.1.8). Catalysed by 4-hydroxy-tetrahydrodipicolinate reductase: dapB (Pvag_0082). Alternatively: 2,3,4,5-Tetrahydrodipicolinate + NADP+ + H2O <=> (2S,4S)-4-Hydroxy-2,3,4,5-tetrahydrodipicolinate + NADPH + H+ (R04199, EC 1.17.1.8). Catalysed by 4-hydroxy-tetrahydrodipicolinate reductase: dapB.
5. 2,3,4,5-Tetrahydrodipicolinate <=> N-Succinyl-2-L-amino-6-oxoheptanedioate. Succinyl-CoA + 2,3,4,5-Tetrahydrodipicolinate + H2O <=> CoA + N-Succinyl-2-L-amino-6-oxoheptanedioate (R04365, EC 2.3.1.117). Catalysed by 2,3,4,5-tetrahydropyridine-2,6-dicarboxylate N-succinyltransferase: dapD (Pvag_0199).
6. N-Succinyl-2-L-amino-6-oxoheptanedioate <=> N-Succinyl-LL-2,6-diaminoheptanedioate. N-Succinyl-LL-2,6-diaminoheptanedioate + 2-Oxoglutarate <=> N-Succinyl-2-L-amino-6-oxoheptanedioate + L-Glutamate (R04475, EC 2.6.1.17). Catalysed by acetylornithine/N-succinyldiaminopimelate aminotransferase: argD (Pvag_2922).
7. N-Succinyl-LL-2,6-diaminoheptanedioate <=> LL-2,6-Diaminoheptanedioate. N-Succinyl-LL-2,6-diaminoheptanedioate + H2O <=> Succinate + LL-2,6-Diaminoheptanedioate (R02734, EC 3.5.1.18). Catalysed by succinyl-diaminopimelate desuccinylase: dapE (Pvag_2229), arge3 (Pvag_3725).
8. LL-2,6-Diaminoheptanedioate <=> meso-2,6-Diaminoheptanedioate (R02735, EC 5.1.1.7). Catalysed by diaminopimelate epimerase: dapF (Pvag_3404).
9. meso-2,6-Diaminoheptanedioate <=> L-Lysine. meso-2,6-Diaminoheptanedioate <=> L-Lysine + CO2 (R00451, EC 4.1.1.20). Catalysed by diaminopimelate decarboxylase: lysA (Pvag_2509).

Reaction sequence 14 (genes listed for only part of it):
1. L-Aspartate <=> 4-Phospho-L-aspartate. Reaction R00480 (lysC, thrA, metL), as in step 1 of reaction sequence 13.
2. 4-Phospho-L-aspartate <=> L-Aspartate 4-semialdehyde. Reaction R02291 (asd), as in step 2 of reaction sequence 13.
3. L-Aspartate 4-semialdehyde <=> L-Homoserine. L-Homoserine + NAD+ <=> L-Aspartate 4-semialdehyde + NADH + H+ (R01773, EC 1.1.1.3). Catalysed by bifunctional aspartokinase / homoserine dehydrogenase 1: thrA; bifunctional aspartokinase / homoserine dehydrogenase 2: metL. Alternatively: L-Homoserine + NADP+ <=> L-Aspartate 4-semialdehyde + NADPH + H+ (R01775, EC 1.1.1.3). Catalysed by bifunctional aspartokinase / homoserine dehydrogenase 1: thrA; bifunctional aspartokinase / homoserine dehydrogenase 2: metL.
4. L-Homoserine <=> O-Succinyl-L-homoserine. Succinyl-CoA + L-Homoserine <=> CoA + O-Succinyl-L-homoserine (R01777, EC 2.3.1.46). Catalysed by homoserine O-succinyltransferase/O-acetyltransferase: metA (Pvag_3487).
5. O-Succinyl-L-homoserine <=> L-Cystathionine. O-Succinyl-L-homoserine + L-Cysteine <=> L-Cystathionine + Succinate (R03260, EC 2.5.1.48). Catalysed by cystathionine gamma-synthase: metB (Pvag_3139).
6. From the product of step 3: L-Homoserine <=> O-Phospho-L-homoserine. ATP + L-Homoserine <=> ADP + O-Phospho-L-homoserine (R01771, EC 2.7.1.39). Catalysed by homoserine kinase: thrB (Pvag_0063).
7. O-Phospho-L-homoserine <=> L-Cystathionine. Reaction R13363. No gene is listed for this step.
8. L-Cystathionine <=> L-Homocysteine. L-Cystathionine + H2O <=> L-Homocysteine + Ammonia + Pyruvate (R01286, EC 4.4.1.13). Catalysed by cysteine-S-conjugate beta-lyase: metC (Pvag_2634); cysteine-S-conjugate beta-lyase: patB (Pvag_1710).
9. L-Homocysteine <=> L-Methionine. 5-Methyltetrahydrofolate + L-Homocysteine <=> Tetrahydrofolate + L-Methionine (R00946, EC 2.1.1.13). Catalysed by 5-methyltetrahydrofolate--homocysteine methyltransferase: metH (Pvag_3492). Alternatively: 5-Methyltetrahydropteroyltri-L-glutamate + L-Homocysteine <=> Tetrahydropteroyltri-L-glutamate + L-Methionine (R04405, EC 2.1.1.14). Catalysed by 5-methyltetrahydropteroyltriglutamate--homocysteine methyltransferase: metE (Pvag_3425), metE (Pvag_pPag30149).

Reaction sequence 15:
1. Malonyl-[acyl-carrier protein] <=> Malonyl-[acp] methyl ester. S-Adenosyl-L-methionine + Malonyl-[acyl-carrier protein] <=> S-Adenosyl-L-homocysteine + Malonyl-[acp] methyl ester (R09543, EC 2.1.1.197). Catalysed by malonyl-CoA O-methyltransferase: bioC (Pvag_0591).
2. Malonyl-[acp] methyl ester <=> 3-Ketoglutaryl-[acp] methyl ester. Malonyl-[acp] methyl ester + Malonyl-[acyl-carrier protein] <=> 3-Ketoglutaryl-[acp] methyl ester + CO2 + Acyl-carrier protein (R10115, EC 2.3.1.179, 2.3.1.41). Catalysed by 3-oxoacyl-[acyl-carrier-protein] synthase I: fabF2, fabB; 3-oxoacyl-[acyl-carrier-protein] synthase II: fabF3, fabF.
3. 3-Ketoglutaryl-[acp] methyl ester <=> 3-Hydroxyglutaryl-[acp] methyl ester. 3-Ketoglutaryl-[acp] methyl ester + NADPH + H+ <=> 3-Hydroxyglutaryl-[acp] methyl ester + NADP+ (R10116, EC 1.1.1.100). Catalysed by 3-oxoacyl-[acyl-carrier protein] reductase: fabG2, fabg1, Pvag_3686.
4. 3-Hydroxyglutaryl-[acp] methyl ester <=> Enoylglutaryl-[acp] methyl ester. 3-Hydroxyglutaryl-[acp] methyl ester <=> Enoylglutaryl-[acp] methyl ester + H2O (R10117, EC 4.2.1.59). Catalysed by 3-hydroxyacyl-[acyl-carrier-protein] dehydratase: fabZ.
5. Enoylglutaryl-[acp] methyl ester <=> Glutaryl-[acp] methyl ester. Enoylglutaryl-[acp] methyl ester + NADPH + H+ <=> Glutaryl-[acp] methyl ester + NADP+ (R10118, EC 1.3.1.10). Catalysed by enoyl-[acyl-carrier protein] reductase I: fabI.
6. Glutaryl-[acp] methyl ester <=> 3-Ketopimeloyl-[acp] methyl ester. Glutaryl-[acp] methyl ester + Malonyl-[acyl-carrier protein] <=> 3-Ketopimeloyl-[acp] methyl ester + CO2 + Acyl-carrier protein (R10119, EC 2.3.1.179, 2.3.1.41). Catalysed by 3-oxoacyl-[acyl-carrier-protein] synthase I: fabF2, fabB; 3-oxoacyl-[acyl-carrier-protein] synthase II: fabF3, fabF.
7. 3-Ketopimeloyl-[acp] methyl ester <=> 3-Hydroxypimeloyl-[acp] methyl ester. 3-Ketopimeloyl-[acp] methyl ester + NADPH + H+ <=> 3-Hydroxypimeloyl-[acp] methyl ester + NADP+ (R10120, EC 1.1.1.100). Catalysed by 3-oxoacyl-[acyl-carrier protein] reductase: fabG2, fabg1, Pvag_3686.

This pathway is Metabolic pathways - Pantoea vagans C9-1.
KEGG pathway pva01100
